Organism: Bos taurus
Category: Metabolic
Propagated by homology from PW039222

Steps:
1. NADH + Dihydroxyacetone phosphate + Hydrogen Ion => NAD + Glycerol 3-phosphate; catalysed by Glycerol-3-phosphate dehydrogenase [NAD(+)], cytoplasmic (GPD1)
2. Anteisoheneicosanoyl-CoA + Glycerol 3-phosphate => Coenzyme A + LPA(a-21:0/0:0); catalysed by Dihydroxyacetone phosphate acyltransferase (GNPAT)
3. Transport: LPA(a-21:0/0:0) [Mitochondrial Outer Membrane] => LPA(a-21:0/0:0) [Endoplasmic Reticulum Membrane]
4. Anteisoheptadecanoyl-CoA + LPA(a-21:0/0:0) => Coenzyme A + PA(a-21:0/a-17:0); catalysed by 1-acyl-sn-glycerol-3-phosphate acyltransferase alpha (AGPAT1)
5. Water + PA(a-21:0/a-17:0) => DG(a-21:0/a-17:0/0:0) + Phosphate; catalysed by Lipin 1 (LPIN1)
6. DG(a-21:0/a-17:0/0:0) + Isotetradecanoyl-CoA => Coenzyme A + TG(a-21:0/a-17:0/i-14:0); catalysed by Diacylglycerol O-acyltransferase 1 (DGAT1)

Linked pathways:
Glycolysis via Dihydroxyacetone phosphate

Proteins:
Glycerol-3-phosphate dehydrogenase [NAD(+)], cytoplasmic (GPD1, Q5EA88); Dihydroxyacetone phosphate acyltransferase (GNPAT, A4IF87); Lipin 1 (LPIN1, E1BPE8); Diacylglycerol O-acyltransferase 1 (DGAT1, Q8MK44); 1-acyl-sn-glycerol-3-phosphate acyltransferase alpha (AGPAT1, Q95JH2)

Metabolites:
Anteisoheneicosanoyl-CoA; Anteisoheptadecanoyl-CoA; Coenzyme A; DG(a-21:0/a-17:0/0:0); Dihydroxyacetone phosphate; Glycerol 3-phosphate; Hydrogen Ion; Isotetradecanoyl-CoA; LPA(a-21:0/0:0); NAD; NADH; PA(a-21:0/a-17:0); Phosphate; TG(a-21:0/a-17:0/i-14:0); Water

Summary:
A triglyceride (TG, triacylglycerol, TAG, or triacylglyceride) is an ester derived from glycerol and three fatty acids. Triglycerides are the main constituents of body fat in humans and other animals, as well as vegetable fat. They are also present in the blood to enable the bidirectional transference of adipose fat and blood glucose from the liver, and are a major component of human skin oils (Wikipedia). De novo biosynthesis of triglycerides is also known as the phosphatidic acid pathway, and it is mainly associated with the liver and adipose tissue. All membrane-localized enzymes are coloured dark green in the image. First, dihydroxyacetone phosphate (or glycerone phosphate) from glycolysis is used by the cytosolic enzyme glycerol-3-phosphate dehydrogenase [NAD(+)] to synthesize sn-glycerol 3-phosphate. Second, the mitochondrial outer membrane enzyme glycerol-3-phosphate acyltransferase esterifies an acyl-group to the sn-1 position of sn-glycerol 3-phosphate to form 1-acyl-sn-glycerol 3-phosphate (lysophosphatidic acid or LPA). The next three steps are localized to the endoplasmic reticulum membrane. The enzyme 1-acyl-sn-glycerol-3-phosphate acyltransferase converts LPA into phosphatidic acid (1,2-diacyl-sn-glycerol 3-phosphate) by esterifying an acyl-group to the sn-2 position of the glycerol backbone. Next, magnesium-dependent phosphatidate phosphatase catalyzes the conversion of phosphatidic acid into diacylglycerol. Last, the enzyme diacylglycerol O-acyltransferase synthesizes triacylglycerol from diacylglycerol and a fatty acyl-CoA.

References:
PMID 8944226

Pathway: De Novo Triacylglycerol Biosynthesis TG(a-21:0/a-17:0/i-14:0) (SMP0110541, PW111584)